One subsystem of v4.1.2 (Halion1/dFBA-Y.lipo), a genome-scale metabolic model of Yarrowia lipolytica: 102 reactions and 98 genes.

1. acetyl-CoA synthetase, EC 6.2.1.1
   acetate + ATP + CoA => acetyl-CoA + AMP + diphosphate  (mitochondrion)
   Genes: YALI0F05962g
   Note: Reaction included due to bidirectional BLAST with S. cerevisiae gene, added by getModelFromHomology

2. acetyl-CoA C-acetyltransferase, EC 2.3.1.9
   2 acetyl-CoA => acetoacetyl-CoA + CoA  (mitochondrion)
   Genes: YALI0B08536g or YALI0E11099g

3. citrate synthase, EC 2.3.3.1
   acetyl-CoA + H2O + oxaloacetate => citrate + CoA + H+  (mitochondrion)
   Genes: YALI0E00638g or YALI0E02684g
   Evidence: PMID 9140965
   Note: Reaction included due to orthology and bidirectional BLAST with S. cerevisiae gene, added by getModelFromHomology

4. citrate to cis-aconitate(3-), EC 4.2.1.3
   citrate <=> cis-aconitate + H2O  (mitochondrion)
   Genes: YALI0D09361g or YALI0E14949g
   Evidence: PMID 21623372

5. cis-aconitate(3-) to isocitrate, EC 4.2.1.3
   cis-aconitate + H2O <=> isocitrate  (mitochondrion)
   Genes: YALI0D09361g or YALI0E14949g
   Evidence: PMID 21623372

6. isocitrate dehydrogenase (NAD+), EC 1.1.1.41
   isocitrate + NAD => 2-oxoglutarate + CO2 + NADH  (mitochondrion)
   Genes: YALI0D06303g or (YALI0E05137g and YALI0D06303g) or YALI0E05137g
   Evidence: PMID 1644826

7. L-alanine transaminase, EC 2.6.1.2
   2-oxoglutarate + L-alanine <=> L-glutamate + pyruvate  (mitochondrion)
   Genes: YALI0D06325g
   Note: Reaction included due to orthology and bidirectional BLAST with S. cerevisiae gene, added by getModelFromHomology

8. aspartate transaminase, EC 2.6.1.1
   L-glutamate + oxaloacetate => 2-oxoglutarate + L-aspartate  (mitochondrion)
   Genes: YALI0B02178g or YALI0F29337g
   Evidence: PMID 1482685
   Note: Reaction included due to orthology with S. cerevisiae gene

9. L-erythro-4-hydroxyglutamate:2-oxoglutarate aminotransferase, EC 2.6.1.1
   2-oxoglutarate + erythro-4-hydroxy-L-glutamic acid => L-glutamate + 4-hydroxy-2-oxoglutarate  (mitochondrion)
   Genes: YALI0B02178g or YALI0F29337g
   Note: Reaction included due to orthology with S. cerevisiae gene

10. oxoglutarate dehydrogenase (lipoamide), EC 1.2.4.2, 1.8.1.4, 2.3.1.61
   2-oxoglutarate + H+ + lipoamide => CO2 + S(8)-succinyldihydrolipoamide  (mitochondrion)
   Genes: YALI0E16929g and YALI0D20768g and YALI0E33517g
   Evidence: PMID 10224250
   Note: Reaction included due to bidirectional BLAST with S. cerevisiae gene, added by getModelFromHomology

11. oxoglutarate dehydrogenase (dihydrolipoamide S-succinyltransferase), EC 1.2.4.2, 1.8.1.4, 2.3.1.61
   CoA + S(8)-succinyldihydrolipoamide => dihydrolipoamide + succinyl-CoA  (mitochondrion)
   Genes: YALI0E16929g and YALI0D20768g and YALI0E33517g
   Evidence: PMID 2178788
   Note: Reaction included due to bidirectional BLAST with S. cerevisiae gene, added by getModelFromHomology

12. glycine-cleavage complex (lipoamide), EC 1.2.4.2, 1.4.4.2, 1.8.1.4, 2.1.2.10, 2.3.1.61
   dihydrolipoamide + NAD => H+ + lipoamide + NADH  (mitochondrion)
   Genes: YALI0E00242g and YALI0F02849g and YALI0D20768g and YALI0A09856g
   Note: Reaction included due to orthology and bidirectional BLAST with S. cerevisiae gene, added by getModelFromHomology, manual curated grRules

13. glycine-cleavage complex (lipoamide), EC 1.4.4.2, 1.8.1.4, 2.1.2.10
   H+ + L-glycine + lipoamide => CO2 + S(8)-aminomethyldihydrolipoamide  (mitochondrion)
   Genes: YALI0E00242g and YALI0F02849g and YALI0D20768g and YALI0A09856g
   Note: Reaction included due to orthology and bidirectional BLAST with S. cerevisiae gene, added by getModelFromHomology, manual curated grRules

14. glycine-cleavage system (lipoamide), EC 1.4.4.2, 1.8.1.4, 2.1.2.10
   S(8)-aminomethyldihydrolipoamide + THF => 5,10-methylenetetrahydrofolate + ammonium + dihydrolipoamide  (mitochondrion)
   Genes: YALI0E00242g and YALI0F02849g and YALI0D20768g and YALI0A09856g
   Note: Reaction included due to orthology and bidirectional BLAST with S. cerevisiae gene, added by getModelFromHomology, manual curated grRules

15. glycine hydroxymethyltransferase, EC 2.1.2.1
   L-serine + THF <=> 5,10-methylenetetrahydrofolate + H2O + L-glycine  (mitochondrion)
   Genes: YALI0D22484g or YALI0E16346g
   Evidence: PMID 22672422, 8852837

16. glycine cleavage system, EC 1.4.4.2, 1.8.1.4, 2.1.2.10
   L-glycine + NAD + THF => 5,10-methylenetetrahydrofolate + ammonium + CO2 + NADH  (mitochondrion)
   Genes: YALI0E00242g and YALI0F02849g and YALI0D20768g and YALI0A09856g
   Note: Reaction included due to orthology and bidirectional BLAST with S. cerevisiae gene, added by getModelFromHomology, manual curated grRules

17. glycine-cleavage complex (lipoylprotein), EC 1.4.4.2, 1.8.1.4, 2.1.2.10
   H+ + L-glycine + lipoylprotein => CO2 + S(8)-aminomethyldihydrolipoylprotein  (mitochondrion)
   Genes: YALI0E00242g and YALI0F02849g and YALI0D20768g and YALI0A09856g
   Note: Reaction included due to orthology and bidirectional BLAST with S. cerevisiae gene, added by getModelFromHomology, manual curated grRules

18. glycine-cleavage complex (lipoylprotein), EC 1.4.4.2, 1.8.1.4, 2.1.2.10
   S(8)-aminomethyldihydrolipoylprotein + THF => 5,10-methylenetetrahydrofolate + ammonium + dihydrolipoylprotein  (mitochondrion)
   Genes: YALI0E00242g and YALI0F02849g and YALI0D20768g and YALI0A09856g
   Note: Reaction included due to orthology and bidirectional BLAST with S. cerevisiae gene, added by getModelFromHomology, manual curated grRules

19. glycine-cleavage complex (lipoylprotein), EC 1.4.4.2, 1.8.1.4, 2.1.2.10
   dihydrolipoylprotein + NAD => H+ + lipoylprotein + NADH  (mitochondrion)
   Genes: YALI0E00242g and YALI0F02849g and YALI0D20768g and YALI0A09856g
   Note: Reaction included due to orthology and bidirectional BLAST with S. cerevisiae gene, added by getModelFromHomology, manual curated grRules

20. succinate-CoA ligase (ADP-forming), EC 6.2.1.5
   ADP + phosphate + succinyl-CoA => ATP + CoA + succinate  (mitochondrion)
   Genes: YALI0D04741g and YALI0E24013g
   Evidence: PMID 9874242
   Note: Reaction included due to orthology and bidirectional BLAST with S. cerevisiae gene, added by getModelFromHomology

21. succinate dehydrogenase (ubiquinone-6), EC 1.3.5.1
   succinate + ubiquinone-6 <=> fumarate + ubiquinol-6  (mitochondrion)
   Genes: YALI0A14784g and YALI0D11374g and YALI0E29667g and YALI0D23397g
   Evidence: PMID 9929002
   Note: Reaction included due to orthology and bidirectional BLAST with S. cerevisiae gene, added by getModelFromHomology, manual curated grRules

22. fumarase, EC 4.2.1.2
   fumarate + H2O <=> (S)-malate  (mitochondrion)
   Genes: YALI0C06776g
   Evidence: PMID 9627400
   Note: Reaction included due to orthology and bidirectional BLAST with S. cerevisiae gene, added by getModelFromHomology

23. malate dehydrogenase, EC 1.1.1.37
   (S)-malate + NAD <=> H+ + NADH + oxaloacetate  (mitochondrion)
   Genes: YALI0D16753g or YALI0E14190g
   Evidence: PMID 9175438

24. 2-methylcitrate synthase, EC 2.3.3.1
   H2O + oxaloacetate + propionyl-CoA => 2-methylcitrate + CoA + H+  (mitochondrion)
   Genes: YALI0E00638g or YALI0E02684g
   Evidence: PMID 16332871 Closed in the default model.

25. malic enzyme (NAD), EC 1.1.1.38
   (S)-malate + NAD => CO2 + NADH + pyruvate  (mitochondrion)
   Genes: YALI0E18634g
   Evidence: PMID 9603875, 15491864, 22851014
   Note: Reaction included due to orthology and bidirectional BLAST with S. cerevisiae gene, added by getModelFromHomology

26. pyruvate dehydrogenase, EC 1.2.4.1, 1.8.1.4, 2.3.1.12
   CoA + NAD + pyruvate => acetyl-CoA + CO2 + NADH  (mitochondrion)
   Genes: YALI0E27005g and YALI0F20702g and YALI0D20768g and YALI0B09845g and YALI0D23683g
   Evidence: PMID 8433986
   Note: Reaction included due to orthology and bidirectional BLAST with S. cerevisiae gene, added by getModelFromHomology, manual curated grRules

27. malic enzyme (NADP), EC 1.1.1.38
   (S)-malate + NADP(+) => CO2 + NADPH + pyruvate  (mitochondrion)
   Genes: YALI0E18634g
   Evidence: PMID 9603875, 15491864, 22851014
   Note: Reaction included due to orthology and bidirectional BLAST with S. cerevisiae gene, added by getModelFromHomology

28. isocitrate dehydrogenase, EC 1.1.1.42
   isocitrate + NADP(+) => 2-oxoglutarate + CO2 + NADPH  (mitochondrion)
   Genes: YALI0F04095g
   Evidence: PMID 1989987, 8099357
   Note: Reaction included due to bidirectional BLAST with S. cerevisiae gene, added by getModelFromHomology

29. acetyl-CoA synthetase nuclear, EC 6.2.1.1
   ATP + CoA + acetate => acetyl-CoA + AMP + diphosphate  (nucleus)
   Genes: YALI0F05962g
   Evidence: PMID 16857587
   Note: Reaction included due to bidirectional BLAST with S. cerevisiae gene, added by getModelFromHomology

30. aldehyde dehydrogenase (2-methylbutanol, NAD), EC 1.1.1.-, 1.1.1.1, 1.1.1.284
   2-methylbutanal + H+ + NADH => 2-methylbutanol + NAD  (cytoplasm)
   Genes: YALI0A15147g or YALI0A16379g or YALI0D25630g or YALI0E07766g or YALI0E17787g or YALI0F09603g
   Evidence: PMID 12702265
   Note: Reaction included due to orthology with S. cerevisiae gene, added by getModelFromHomology

31. aldehyde dehydrogenase (2-phenylethanol, NAD), EC 1.1.1.-, 1.1.1.1, 1.1.1.284
   H+ + NADH + phenylacetaldehyde => 2-phenylethanol + NAD  (cytoplasm)
   Genes: YALI0A15147g or YALI0A16379g or YALI0D25630g or YALI0E07766g or YALI0E17787g or YALI0F09603g
   Evidence: PMID 12702265
   Note: Reaction included due to orthology with S. cerevisiae gene, added by getModelFromHomology

32. aldehyde dehydrogenase (isoamyl alcohol, NAD), EC 1.1.1.-, 1.1.1.1, 1.1.1.284
   3-methylbutanal + H+ + NADH => isoamylol + NAD  (cytoplasm)
   Genes: YALI0A15147g or YALI0A16379g or YALI0D25630g or YALI0E07766g or YALI0E17787g or YALI0F09603g
   Evidence: PMID 12702265
   Note: Reaction included due to orthology with S. cerevisiae gene, added by getModelFromHomology

33. aldehyde dehydrogenase (isobutyl alcohol, NAD), EC 1.1.1.-, 1.1.1.1, 1.1.1.284
   H+ + isobutyraldehyde + NADH => isobutanol + NAD  (cytoplasm)
   Genes: YALI0A15147g or YALI0A16379g or YALI0D25630g or YALI0E07766g or YALI0E17787g or YALI0F09603g
   Evidence: PMID 12702265
   Note: Reaction included due to orthology with S. cerevisiae gene, added by getModelFromHomology

34. aldehyde dehydrogenase (tryptophol, NAD), EC 1.1.1.-, 1.1.1.1, 1.1.1.284
   H+ + indol-3-ylacetaldehyde + NADH => NAD + tryptophol  (cytoplasm)
   Genes: YALI0A15147g or YALI0A16379g or YALI0D25630g or YALI0E07766g or YALI0E17787g or YALI0F09603g
   Evidence: PMID 12702265
   Note: Reaction included due to orthology with S. cerevisiae gene, added by getModelFromHomology

35. catalase, EC 1.11.1.6
   2 hydrogen peroxide => 2 H2O + oxygen  (cytoplasm)
   Genes: YALI0E34265g or YALI0E34749g or YALI0F30987g
   Evidence: PMID 3536508

36. catalase, EC 1.11.1.6
   2 hydrogen peroxide => 2 H2O + oxygen  (peroxisome)
   Genes: YALI0E34265g or YALI0E34749g or YALI0F30987g
   Evidence: PMID 9931255

37. citrate to cis-aconitate(3-), cytoplasmic, EC 4.2.1.3
   citrate <=> cis-aconitate + H2O  (cytoplasm)
   Genes: YALI0D09361g or YALI0E14949g
   Evidence: PMID 15975908

38. cis-aconitate(3-) to isocitrate, EC 4.2.1.3
   cis-aconitate + H2O <=> isocitrate  (cytoplasm)
   Genes: YALI0D09361g or YALI0E14949g
   Evidence: PMID 15975908

39. isocitrate dehydrogenase (NADP), EC 1.1.1.42
   isocitrate + NADP(+) => 2-oxoglutarate + CO2 + NADPH  (cytoplasm)
   Genes: YALI0F04095g
   Evidence: PMID 9175438
   Note: Reaction included due to orthology and bidirectional BLAST with S. cerevisiae gene, added by getModelFromHomology

40. aspartate transaminase, EC 2.6.1.1
   2-oxoglutarate + L-aspartate <=> L-glutamate + oxaloacetate  (cytoplasm)
   Genes: YALI0B02178g or YALI0F29337g
   Evidence: PMID 1859361
   Note: Reaction included due to bidirectional BLAST with S. cerevisiae gene, added by getModelFromHomology

41. phosphoserine transaminase, EC 2.6.1.52
   3-phospho-hydroxypyruvate + L-glutamate => 2-oxoglutarate + 3-phospho-serine  (cytoplasm)
   Genes: YALI0F06468g
   Evidence: PMID 8017107
   Note: Reaction included due to orthology and bidirectional BLAST with S. cerevisiae gene, added by getModelFromHomology

42. L-erythro-4-hydroxyglutamate:2-oxoglutarate aminotransferase, EC 2.6.1.1
   2-oxoglutarate + erythro-4-hydroxy-L-glutamic acid => L-glutamate + 4-hydroxy-2-oxoglutarate  (cytoplasm)
   Genes: YALI0B02178g or YALI0F29337g
   Note: Reaction included due to bidirectional BLAST with S. cerevisiae gene, added by getModelFromHomology

43. phosphoserine phosphatase (L-serine), EC 3.1.3.3
   3-phospho-serine + H2O => L-serine + phosphate  (cytoplasm)
   Genes: YALI0B20438g
   Evidence: PMID 1326413
   Note: Reaction included due to orthology and bidirectional BLAST with S. cerevisiae gene, added by getModelFromHomology

44. glycine hydroxymethyltransferase, EC 2.1.2.1
   L-serine + THF <=> 5,10-methylenetetrahydrofolate + H2O + L-glycine  (cytoplasm)
   Genes: YALI0D22484g or YALI0E16346g
   Evidence: PMID 8852837

45. 5,10-methylenetetrahydrofolate reductase (NADPH), EC 1.5.1.20
   5,10-methylenetetrahydrofolate + 2 H+ + NADPH => 5-methyltetrahydrofolate + NADP(+)  (cytoplasm)
   Genes: YALI0B00572g or YALI0B14465g
   Evidence: PMID 21623372
   Note: Reaction included due to orthology and bidirectional BLAST with S. cerevisiae gene, added by getModelFromHomology

46. glucose 6-phosphate dehydrogenase, EC 1.1.1.49
   D-glucose 6-phosphate + NADP(+) => 6-O-phosphono-D-glucono-1,5-lactone + H+ + NADPH  (cytoplasm)
   Genes: YALI0E22649g
   Evidence: PMID 2269430
   Note: Reaction included due to orthology and bidirectional BLAST with S. cerevisiae gene, added by getModelFromHomology

47. 6-phosphogluconolactonase, EC 3.1.1.31
   6-O-phosphono-D-glucono-1,5-lactone + H2O => 6-phospho-D-gluconate + H+  (cytoplasm)
   Genes: YALI0C19085g or YALI0E11671g
   Evidence: PMID 14454532

48. phosphogluconate dehydrogenase, EC 1.1.1.44
   6-phospho-D-gluconate + NADP(+) => CO2 + D-ribulose 5-phosphate + NADPH  (cytoplasm)
   Genes: YALI0B15598g
   Evidence: PMID 24626
   Note: Reaction included due to orthology and bidirectional BLAST with S. cerevisiae gene, added by getModelFromHomology

49. ribose-5-phosphate isomerase, EC 5.3.1.6
   D-ribulose 5-phosphate <=> ribose-5-phosphate  (cytoplasm)
   Genes: YALI0B06941g
   Evidence: PMID 9763699
   Note: Reaction included due to bidirectional BLAST with S. cerevisiae gene, added by getModelFromHomology

50. phosphoribosylpyrophosphate synthetase, EC 2.7.6.1
   ATP + ribose-5-phosphate => AMP + H+ + PRPP  (cytoplasm)
   Genes: (YALI0E32351g and YALI0B00836g) or (YALI0F25047g and YALI0B13552g)
   Evidence: PMID 10212224
   Note: Reaction included due to orthology and bidirectional BLAST with S. cerevisiae gene, added by getModelFromHomology, manual curated grRules

51. transketolase 1, EC 2.2.1.1
   D-xylulose 5-phosphate + ribose-5-phosphate <=> glyceraldehyde 3-phosphate + sedoheptulose 7-phosphate  (cytoplasm)
   Genes: YALI0E06479g
   Evidence: PMID 8268320
   Note: Reaction included due to orthology and bidirectional BLAST with S. cerevisiae gene, added by getModelFromHomology

52. fructose-bisphosphate aldolase, EC 4.1.2.13
   D-fructose 1,6-bisphosphate <=> dihydroxyacetone phosphate + glyceraldehyde 3-phosphate  (cytoplasm)
   Genes: YALI0E26004g
   Evidence: PMID 8435847
   Note: Reaction included due to orthology and bidirectional BLAST with S. cerevisiae gene, added by getModelFromHomology

53. D-fructose 1-phosphate D-glyceraldehyde-3-phosphate-lyase, EC 4.1.2.13
   D-fructose 1-phosphate <=> D-glyceraldehyde + dihydroxyacetone phosphate  (cytoplasm)
   Genes: YALI0E26004g
   Note: Reaction included due to orthology and bidirectional BLAST with S. cerevisiae gene, added by getModelFromHomology

54. sedoheptulose 1,7-bisphosphate D-glyceraldehyde-3-phosphate-lyase, EC 4.1.2.13
   sedoheptulose 1,7-bisphosphate <=> D-erythrose 4-phosphate + dihydroxyacetone phosphate  (cytoplasm)
   Genes: YALI0E26004g
   Note: Reaction included due to orthology and bidirectional BLAST with S. cerevisiae gene, added by getModelFromHomology

55. transaldolase, EC 2.2.1.2
   glyceraldehyde 3-phosphate + sedoheptulose 7-phosphate <=> D-erythrose 4-phosphate + D-fructose 6-phosphate  (cytoplasm)
   Genes: YALI0F15587g
   Evidence: PMID 8300619
   Note: Reaction included due to orthology and bidirectional BLAST with S. cerevisiae gene, added by getModelFromHomology

56. transketolase 2, EC 2.2.1.1
   D-erythrose 4-phosphate + D-xylulose 5-phosphate <=> D-fructose 6-phosphate + glyceraldehyde 3-phosphate  (cytoplasm)
   Genes: YALI0E06479g
   Note: Reaction included due to orthology and bidirectional BLAST with S. cerevisiae gene, added by getModelFromHomology

57. glucose-6-phosphate isomerase, EC 5.3.1.9
   D-glucose 6-phosphate <=> D-fructose 6-phosphate  (cytoplasm)
   Genes: YALI0F07711g
   Evidence: PMID 8435847
   Note: Reaction included due to orthology and bidirectional BLAST with S. cerevisiae gene, added by getModelFromHomology

58. phosphofructokinase, EC 2.7.1.11
   ATP + D-fructose 6-phosphate => ADP + D-fructose 1,6-bisphosphate + H+  (cytoplasm)
   Genes: YALI0D16357g and YALI0D16357g
   Evidence: PMID 3007939
   Note: Reaction included due to bidirectional BLAST with S. cerevisiae gene, added by getModelFromHomology

59. fructose-bisphosphatase, EC 3.1.3.11
   D-fructose 1,6-bisphosphate + H2O => D-fructose 6-phosphate + phosphate  (cytoplasm)
   Genes: YALI0A15972g
   Note: Reaction included due to orthology and bidirectional BLAST with S. cerevisiae gene, added by getModelFromHomology

60. glyceraldehyde-3-phosphate dehydrogenase, EC 1.2.1.12
   glyceraldehyde 3-phosphate + NAD + phosphate <=> 1,3-bisphospho-D-glycerate + H+ + NADH  (cytoplasm)
   Genes: YALI0C06369g
   Evidence: PMID 3905788
   Note: Reaction included due to orthology and bidirectional BLAST with S. cerevisiae gene, added by getModelFromHomology

61. diphosphoglyceromutase, EC 5.4.2.11
   1,3-bisphospho-D-glycerate <=> 2,3-bisphospho-D-glyceric acid + H+  (cytoplasm)
   Genes: YALI0B02728g
   Evidence: PMID 6313356
   Note: Reaction included due to orthology and bidirectional BLAST with S. cerevisiae gene, added by getModelFromHomology

62. phosphoglycerate kinase, EC 2.7.2.3
   1,3-bisphospho-D-glycerate + ADP => 3-phosphoglycerate + ATP  (cytoplasm)
   Genes: YALI0D12400g
   Evidence: PMID 6347186
   Note: Reaction included due to bidirectional BLAST with S. cerevisiae gene, added by getModelFromHomology

63. phosphoglycerate dehydrogenase, EC 1.1.1.399, 1.1.1.95
   3-phosphoglycerate + NAD => 3-phospho-hydroxypyruvate + H+ + NADH  (cytoplasm)
   Genes: YALI0F09966g
   Evidence: PMID 12525494
   Note: Reaction included due to orthology and bidirectional BLAST with S. cerevisiae gene, added by getModelFromHomology

64. phosphoglycerate mutase, EC 5.4.2.11
   3-phosphoglycerate <=> 2-phospho-D-glyceric acid  (cytoplasm)
   Genes: YALI0B02728g
   Evidence: PMID 3033435
   Note: Reaction included due to orthology and bidirectional BLAST with S. cerevisiae gene, added by getModelFromHomology

65. enolase, EC 4.2.1.11
   2-phospho-D-glyceric acid <=> H2O + phosphoenolpyruvate  (cytoplasm)
   Genes: YALI0F16819g
   Evidence: PMID 7520111
   Note: Reaction included due to orthology and bidirectional BLAST with S. cerevisiae gene, added by getModelFromHomology

66. pyruvate kinase, EC 2.7.1.40
   ADP + H+ + phosphoenolpyruvate => ATP + pyruvate  (cytoplasm)
   Genes: YALI0F09185g
   Evidence: PMID 6185493
   Note: Reaction included due to orthology and bidirectional BLAST with S. cerevisiae gene, added by getModelFromHomology

67. pyruvate carboxylase, EC 6.4.1.1
   ATP + bicarbonate + pyruvate => ADP + H+ + oxaloacetate + phosphate  (cytoplasm)
   Genes: YALI0C24101g or YALI0E07271g
   Note: Reaction included due to bidirectional BLAST with S. cerevisiae gene, added by getModelFromHomology

68. malate dehydrogenase, cytoplasmic, EC 1.1.1.37
   (S)-malate + NAD <=> H+ + NADH + oxaloacetate  (cytoplasm)
   Genes: YALI0E14190g
   Evidence: PMID 11914276
   Note: Reaction included due to bidirectional BLAST with S. cerevisiae gene, added by getModelFromHomology

69. phosphoenolpyruvate carboxykinase, EC 4.1.1.49
   ATP + oxaloacetate => ADP + CO2 + phosphoenolpyruvate  (cytoplasm)
   Genes: YALI0C16995g
   Note: Reaction included due to orthology and bidirectional BLAST with S. cerevisiae gene, added by getModelFromHomology

70. triose-phosphate isomerase, EC 5.3.1.1
   dihydroxyacetone phosphate <=> glyceraldehyde 3-phosphate  (cytoplasm)
   Genes: YALI0F05214g
   Evidence: PMID 6759603
   Note: Reaction included due to orthology and bidirectional BLAST with S. cerevisiae gene, added by getModelFromHomology

71. phosphofructokinase (s7p), EC 2.7.1.11
   ATP + sedoheptulose 7-phosphate => ADP + H+ + sedoheptulose 1,7-bisphosphate  (cytoplasm)
   Genes: YALI0D16357g and YALI0D16357g
   Note: Reaction included due to bidirectional BLAST with S. cerevisiae gene, added by getModelFromHomology

72. sedoheptulose bisphosphatase, EC 3.1.3.37
   sedoheptulose 1,7-bisphosphate => phosphate + sedoheptulose 7-phosphate  (cytoplasm)
   Genes: YALI0D09229g
   Evidence: PMID 21663798, 22672422
   Note: Reaction included due to orthology and bidirectional BLAST with S. cerevisiae gene, added by getModelFromHomology

73. ribulose 5-phosphate 3-epimerase, EC 5.1.3.1
   D-ribulose 5-phosphate <=> D-xylulose 5-phosphate  (cytoplasm)
   Genes: YALI0C11880g
   Evidence: PMID 9032985
   Note: Reaction included due to orthology and bidirectional BLAST with S. cerevisiae gene, added by getModelFromHomology

74. L-serine deaminase, EC 4.3.1.17, 4.3.1.19
   L-serine => ammonium + pyruvate  (cytoplasm)
   Genes: YALI0E10307g
   Evidence: PMID 2194168
   Note: Reaction included due to bidirectional BLAST with S. cerevisiae gene, added by getModelFromHomology

75. isocitrate lyase, EC 4.1.3.1, 4.1.3.30
   isocitrate => glyoxylate + succinate  (cytoplasm)
   Genes: YALI0C16885g or YALI0F31999g

76. alanine glyoxylate aminotransferase, EC 2.6.1.44
   glyoxylate + L-alanine => L-glycine + pyruvate  (cytoplasm)
   Genes: YALI0E16643g
   Note: Reaction included due to bidirectional BLAST with S. cerevisiae gene, added by getModelFromHomology

77. malate synthase, EC 2.3.3.9
   acetyl-CoA + glyoxylate + H2O => (S)-malate + CoA + H+  (cytoplasm)
   Genes: YALI0D19140g or YALI0E15708g

78. fumarase, cytoplasmic, EC 4.2.1.2
   fumarate + H2O <=> (S)-malate  (cytoplasm)
   Genes: YALI0C06776g
   Evidence: PMID 11585823, 20231875
   Note: Reaction included due to orthology and bidirectional BLAST with S. cerevisiae gene, added by getModelFromHomology

79. cysteine synthase, EC 2.5.1.47, 2.5.1.49
   hydrogen sulfide + O-acetyl-L-serine => acetate + H+ + L-cysteine  (cytoplasm)
   Genes: YALI0D25168g
   Evidence: PMID 21623372, 7765825
   Note: Reaction included due to orthology and bidirectional BLAST with S. cerevisiae gene, added by getModelFromHomology

80. acetyl-CoA synthetase, EC 6.2.1.1
   acetate + ATP + CoA => acetyl-CoA + AMP + diphosphate  (cytoplasm)
   Genes: YALI0F05962g
   Evidence: PMID 8910545
   Note: Reaction included due to bidirectional BLAST with S. cerevisiae gene, added by getModelFromHomology

81. acetyl-CoA C-acetyltransferase, EC 2.3.1.9
   2 acetyl-CoA => acetoacetyl-CoA + CoA  (cytoplasm)
   Genes: YALI0B08536g or YALI0E11099g

82. dihydroxyacetone kinase, EC 2.7.1.28, 2.7.1.29
   ATP + glycerone => ADP + dihydroxyacetone phosphate + H+  (cytoplasm)
   Genes: YALI0E20691g or YALI0F09273g
   Note: Reaction included due to bidirectional BLAST with S. cerevisiae gene, added by getModelFromHomology

83. hexokinase (D-fructose:ATP), EC 2.7.1.1
   ATP + D-fructose => ADP + D-fructose 6-phosphate + H+  (cytoplasm)
   Genes: YALI0B22308g
   Note: Reaction included due to bidirectional BLAST with S. cerevisiae gene, added by getModelFromHomology

84. hexokinase (D-glucose:ATP), EC 2.7.1.1, 2.7.1.2
   ATP + D-glucose => ADP + D-glucose 6-phosphate + H+  (cytoplasm)
   Genes: YALI0B22308g or YALI0E15488g
   Evidence: PMID 6394965
   Note: Reaction included due to bidirectional BLAST with S. cerevisiae gene, added by getModelFromHomology

85. hexokinase (D-mannose:ATP), EC 2.7.1.1
   ATP + D-mannose => ADP + D-mannose 6-phosphate + H+  (cytoplasm)
   Genes: YALI0B22308g
   Note: Reaction included due to bidirectional BLAST with S. cerevisiae gene, added by getModelFromHomology

86. isocitrate dehydrogenase (NADP+), peroxisomal, EC 1.1.1.42
   isocitrate + NADP(+) => 2-oxoglutarate + CO2 + NADPH  (peroxisome)
   Genes: YALI0F04095g
   Evidence: PMID 9175438
   Note: Reaction included due to orthology and bidirectional BLAST with S. cerevisiae gene, added by getModelFromHomology

87. aspartate transaminase, EC 2.6.1.1
   2-oxoglutarate + L-aspartate <=> L-glutamate + oxaloacetate  (peroxisome)
   Genes: YALI0B02178g or YALI0F29337g
   Evidence: PMID 9288922
   Note: Reaction included due to bidirectional BLAST with S. cerevisiae gene, added by getModelFromHomology

88. tyrosine transaminase, EC 2.6.1.1
   3-(4-hydroxyphenyl)pyruvate + L-glutamate => 2-oxoglutarate + L-tyrosine  (peroxisome)
   Genes: YALI0B02178g or YALI0F29337g
   Note: Reaction included due to bidirectional BLAST with S. cerevisiae gene, added by getModelFromHomology

89. L-erythro-4-hydroxyglutamate:2-oxoglutarate aminotransferase, EC 2.6.1.1
   2-oxoglutarate + erythro-4-hydroxy-L-glutamic acid => 4-hydroxy-2-oxoglutarate + L-glutamate  (peroxisome)
   Genes: YALI0B02178g or YALI0F29337g
   Note: Reaction included due to bidirectional BLAST with S. cerevisiae gene, added by getModelFromHomology

90. citrate synthase, peroxisomal, EC 2.3.3.16
   acetyl-CoA + H2O + oxaloacetate => CoA + H+ + citrate  (peroxisome)
   Genes: YALI0E00638g or YALI0E02684g
   Evidence: PMID 10587442
   Note: Reaction included due to bidirectional BLAST with S. cerevisiae gene, added by getModelFromHomology

91. malate dehydrogenase, peroxisomal, EC 1.1.1.37
   (S)-malate + NAD <=> H+ + NADH + oxaloacetate  (peroxisome)
   Genes: YALI0D16753g or YALI0E14190g
   Evidence: PMID 9175438
   Note: Reaction included due to bidirectional BLAST with S. cerevisiae gene, added by getModelFromHomology

92. itaconate-CoA ligase (ADP-forming), EC 6.2.1.5
   ATP + CoA + itaconate <=> ADP + itaconyl-CoA + phosphate  (mitochondrion)
   Genes: YALI0D04741g and YALI0E24013g
   Evidence: PMID 9874242
   Note: Reaction included due to orthology and bidirectional BLAST with S. cerevisiae gene, added by getModelFromHomology

93. L-threonine deaminase, EC 4.3.1.17, 4.3.1.19
   L-threonine => 2-oxobutanoate + ammonium  (cytoplasm)
   Genes: YALI0E10307g
   Evidence: PMID 1628804
   Note: Reaction included due to bidirectional BLAST with S. cerevisiae gene, added by getModelFromHomology

94. L-threonine deaminase, EC 4.3.1.19
   L-threonine => 2-oxobutanoate + ammonium  (mitochondrion)
   Genes: YALI0D02497g
   Evidence: PMID 3289762
   Note: Reaction included due to orthology and bidirectional BLAST with S. cerevisiae gene, added by getModelFromHomology

95. malate synthase, EC 2.3.3.9
   acetyl-CoA + glyoxylate + H2O => (S)-malate + CoA + H+  (peroxisome)
   Genes: YALI0D19140g or YALI0E15708g
   Evidence: PMID 11846793

96. methylisocitrate lyase, EC 4.1.3.30
   (2S,3R)-3-hydroxybutane-1,2,3-tricarboxylic acid => pyruvate + succinate  (mitochondrion)
   Genes: YALI0C16885g or YALI0F31999g
   Evidence: PMID 16332871

97. O-acetylhomoserine (thiol)-lyase, EC 2.5.1.47, 2.5.1.49
   methanethiol + O-acetyl-L-homoserine => acetate + H+ + L-methionine  (cytoplasm)
   Genes: YALI0D25168g
   Evidence: PMID 15042590
   Note: Reaction included due to orthology and bidirectional BLAST with S. cerevisiae gene, added by getModelFromHomology

98. O-acetylhomoserine (thiol)-lyase, EC 2.5.1.47, 2.5.1.49
   hydrogen sulfide + O-acetyl-L-homoserine => acetate + H+ + L-homocysteine  (cytoplasm)
   Genes: YALI0D25168g
   Evidence: PMID 15042590
   Note: Reaction included due to orthology and bidirectional BLAST with S. cerevisiae gene, added by getModelFromHomology

99. tetrahydrofolate aminomethyltransferase, EC 1.4.4.2, 1.8.1.4, 2.1.2.10
   5,10-methenyl-THF + H2O => 5-formyltetrahydrofolic acid + H+  (mitochondrion)
   Genes: YALI0E00242g and YALI0F02849g and YALI0D20768g and YALI0A09856g
   Note: Reaction included due to orthology and bidirectional BLAST with S. cerevisiae gene, added by getModelFromHomology, manual curated grRules

100. formaldehyde dehydrogenase, EC 1.1.1.-, 1.1.1.1, 1.1.1.284
   formaldehyde + glutathione + NAD => H+ + NADH + S-formylglutathione  (cytoplasm)
   Genes: YALI0F09603g
   Note: Reaction included due to orthology and bidirectional BLAST with S. cerevisiae gene, added by getModelFromHomology

101. S-formylglutathione hydralase, EC 3.1.2.12
   H2O + S-formylglutathione <=> formate + glutathione + H+  (cytoplasm)
   Genes: YALI0C20405g
   Note: Reaction included due to orthology and bidirectional BLAST with S. cerevisiae gene, added by getModelFromHomology

102. formate dehydrogenase, EC 1.2.1.2
   formate + NAD => CO2 + NADH  (cytoplasm)
   Genes: YALI0A12353g or YALI0B19976g or YALI0B22506g or YALI0C08074g or YALI0C14344g or YALI0E14256g or YALI0E15840g or YALI0F13937g or YALI0F15983g or YALI0F28765g
   Note: Reaction included due to bidirectional BLAST with S. cerevisiae gene, added by getModelFromHomology

Genes: YALI0E00638g, YALI0E02684g, YALI0B00572g, YALI0B14465g, YALI0C19085g, YALI0E11671g, YALI0B08536g, YALI0E11099g, YALI0F05962g, YALI0E16643g, YALI0A15147g, YALI0A16379g, YALI0D25630g, YALI0E07766g, YALI0E17787g, YALI0F09603g, YALI0B02178g, YALI0F29337g, YALI0E34265g, YALI0E34749g, YALI0F30987g, YALI0D09361g, YALI0E14949g, YALI0D25168g, YALI0E26004g, YALI0E20691g, YALI0F09273g, YALI0B02728g, YALI0F16819g, YALI0A12353g, YALI0B19976g, YALI0B22506g, YALI0C08074g, YALI0C14344g, YALI0E14256g, YALI0E15840g, YALI0F13937g, YALI0F15983g, YALI0F28765g, YALI0A15972g, YALI0C06776g, YALI0E22649g, YALI0F07711g, YALI0C06369g, YALI0E00242g, YALI0F02849g, YALI0D20768g, YALI0A09856g, YALI0D22484g, YALI0E16346g, YALI0B22308g, YALI0E15488g, YALI0D06303g, YALI0E05137g, YALI0F04095g, YALI0C16885g, YALI0F31999g, YALI0D04741g, YALI0E24013g, YALI0D06325g, YALI0E10307g, YALI0D02497g, YALI0D16753g, YALI0E14190g, YALI0D19140g, YALI0E15708g, YALI0E18634g, YALI0E16929g, YALI0E33517g, YALI0C16995g, YALI0D16357g, YALI0B15598g, YALI0F09966g, YALI0D12400g, YALI0E32351g, YALI0B00836g, YALI0F25047g, YALI0B13552g, YALI0B20438g, YALI0F06468g, YALI0C24101g, YALI0E07271g, YALI0E27005g, YALI0F20702g, YALI0B09845g, YALI0D23683g, YALI0F09185g, YALI0B06941g, YALI0C11880g, YALI0C20405g, YALI0A14784g, YALI0D11374g, YALI0E29667g, YALI0D23397g, YALI0F15587g, YALI0E06479g, YALI0F05214g, YALI0D09229g

Subsystem: Carbon metabolism